One subsystem of Path2Models BMID000000142026, a genome-scale metabolic model of Synechococcus sp. (strain WH8102): 36 reactions and 25 genes.
The model assigns no subsystems; reactions are grouped by the KEGG pathway of their KEGG reaction, so a group may be only a fragment of its pathway. Arrows are two-way because the pipeline did not curate directions.

- L-argininium(1+) + fumarate(2-) <-> (N(omega)-L-arginino)succinate(1-) in the intracellular. 2-(Nomega-L-arginino)succinate arginine-lyase (fumarate-forming) (EC 4.3.2.1), encoded by SYNW0013.
- H(+) + diphosphate(3-) + AMP + (N(omega)-L-arginino)succinate(1-) <-> L-citrulline zwitterion + ATP + L-aspartate(1-) in the intracellular. L-Citrulline:L-aspartate ligase (AMP-forming) (EC 6.3.4.5), encoded by SYNW2513.
- H(+) + L-citrulline zwitterion + phosphate <-> L-ornithinium(1+) + carbamoyl phosphate(2-) in the intracellular. Carbamoyl-phosphate:L-ornithine carbamoyltransferase (EC 2.1.3.3), encoded by SYNW1586.
- L-ornithinium(1+) + N-acetyl-L-glutamate(2-) <-> N(2)-acetyl-L-ornithine zwitterion + L-glutamate in the intracellular. N2-Acetyl-L-ornithine:L-glutamate N-acetyltransferase (EC 2.3.1.35), encoded by SYNW2353.
- 2-oxoglutarate + N(2)-acetyl-L-ornithine zwitterion <-> 2-acetamido-5-oxopentanoate + L-glutamate in the intracellular. N2-Acetyl-L-ornithine:2-oxoglutarate aminotransferase (EC 2.6.1.11), encoded by SYNW1634.
- H(+) + N-acetyl-L-gamma-glutamyl phosphate(3-) + NADPH <-> 2-acetamido-5-oxopentanoate + NADP(+) + phosphate in the intracellular. N-acetyl-L-glutamate-5-semialdehyde:NADP+ 5-oxidoreductase (phosphrylating) (EC 1.2.1.38), encoded by SYNW1262.
- 2 H(+) + (S)-1-pyrroline-5-carboxylate + NADPH <-> L-proline + NADP(+) in the intracellular. L-Proline:NADP+ 5-oxidoreductase (EC 1.5.1.2), encoded by SYNW0662.
- H(+) + H(+) + NADPH + 1-pyrroline-3-hydroxy-5-carboxylate <-> NADP(+) + trans-4-hydroxy-L-proline zwitterion in the intracellular. trans-4-Hydroxy-L-proline:NADP+ 5-oxidoreductase (EC 1.5.1.12, 1.5.1.2), encoded by SYNW0662.
- CO(2) + succinate(2-) + trans-4-hydroxy-L-proline zwitterion <-> L-proline + 2-oxoglutarate + dioxygen in the intracellular. L-Proline,2-oxoglutarate:oxygen oxidoreductase (4-hydroxylating) (EC 1.14.11.-, 1.14.11.2, 1.14.11.29), encoded by SYNW2355.
- 2-oxoglutarate + 4-hydroxy-L-glutamate(1-) <-> L-glutamate + D-4-hydroxy-2-oxoglutarate in the intracellular. L-erythro-4-hydroxyglutamate:2-oxoglutarate aminotransferase (EC 2.6.1.1, 2.6.1.23), encoded by SYNW1171.
- pyruvate + glyoxylate <-> D-4-hydroxy-2-oxoglutarate in the intracellular. D-4-Hydroxy-2-oxoglutarate glyoxylate-lyase (EC 4.1.1.3, 4.1.2.14, 4.1.3.16), encoded by SYNW0306.
- 4-hydroxy-L-glutamate(1-) + oxaloacetate <-> D-4-hydroxy-2-oxoglutarate + D-aspartate(1-) in the intracellular. D-Aspartate:2-oxoglutarate aminotransferase (EC 2.6.1.21), encoded by SYNW1171.
- H(+) + L-glutamine zwitterion + ADP + phosphate <-> NH4(+) + ATP + L-glutamate in the intracellular. L-Glutamate:ammonia ligase (ADP-forming) (EC 6.3.1.2), encoded by SYNW1073.
- H(+) + CoA + N-acetyl-L-glutamate(2-) <-> acetyl-CoA(4-) + L-glutamate in the intracellular. acetyl-CoA:L-glutamate N-acetyltransferase (EC 2.1.4.1, 2.3.1.1), encoded by SYNW2353.
- ATP + L-glutamate <-> L-gamma-glutamyl phosphate(2-) + ADP in the intracellular. ATP:L-glutamate 5-phosphotransferase (EC 2.7.2.11), encoded by SYNW0782.
- H(+) + L-gamma-glutamyl phosphate(2-) + NADPH <-> L-glutamic 5-semialdehyde zwitterion + NADP(+) + phosphate in the intracellular. L-glutamate-5-semialdehyde:NADP+ 5-oxidoreductase (phosphorylating) (EC 1.2.1.41), encoded by SYNW1486.
- H2O + 4-ammoniobutanal + NADP(+) <-> 2 H(+) + 4-aminobutanoate + NADPH in the intracellular. 4-Aminobutyraldehyde:NAD+ oxidoreductase (EC 1.2.1.3), encoded by SYNW1956.
- H2O + 4-ammoniobutanal + NAD(+) <-> 2 H(+) + NADH(2-) + 4-aminobutanoate in the intracellular. 4-aminobutanal:NAD+ 1-oxidoreductase (EC 1.2.1.-, 1.2.1.19, 1.2.1.3), encoded by SYNW1956.
- H(+) + H(+) + NADH(2-) + (S)-1-pyrroline-5-carboxylate <-> L-proline + NAD(+) in the intracellular. L-Proline:NAD+ 5-oxidoreductase (EC 1.5.1.2, 1.5.99.8), encoded by SYNW0662.
- H(+) + H(+) + NADH(2-) + 1-pyrroline-3-hydroxy-5-carboxylate <-> NAD(+) + trans-4-hydroxy-L-proline zwitterion in the intracellular. trans-4-Hydroxy-L-proline:NAD+ 5-oxidoreductase (EC 1.5.1.12, 1.5.1.2), encoded by SYNW0662.
- H(+) + FADH2 + 1-pyrroline-3-hydroxy-5-carboxylate <-> trans-4-hydroxy-L-proline zwitterion + FAD in the intracellular. trans-4-Hydroxy-L-proline:(acceptor) oxidoreductase (EC 1.5.-.-, 1.5.1.12, 1.5.99.8), encoded by SYNW0662.
- 2 H(+) + NADH(2-) + 4-acetamidobutanoate <-> 4-acetamidobutanal + H2O + NAD(+) in the intracellular. N4-Acetylaminobutanal:NAD+ oxidoreductase (EC 1.2.1.3), encoded by SYNW1956.
- H2O + NAD(+) + L-glutamate <-> H(+) + NADH(2-) + NH4(+) + 2-oxoglutarate in the intracellular. L-glutamate:NAD+ oxidoreductase (deaminating) (EC 1.4.1.2, 1.4.1.3, 1.4.1.4), encoded by SYNW1171.
- H2O + NADP(+) + L-glutamate <-> H(+) + NH4(+) + 2-oxoglutarate + NADPH in the intracellular. L-Glutamate:NADP+ oxidoreductase (deaminating) (EC 1.4.1.13, 1.4.1.2, 1.4.1.3, 1.4.1.4), encoded by SYNW1171.
- 2 H(+) + urea + H2O <-> CO(2) + 2 NH4(+) in the intracellular. Urea amidohydrolase (EC 3.5.1.5), encoded by SYNW2447 or SYNW2448 or SYNW2449.
- H(+) + S-adenosyl-L-methionine <-> CO(2) + S-adenosylmethioninaminium in the intracellular. S-adenosyl-L-methionine carboxy-lyase [(5-deoxy-5-adenosyl)(3-aminopropyl)methylsulfonium-forming] (EC 4.1.1.50), encoded by SYNW2050.
- H(+) + spermidine(3+) + 5'-S-methyl-5'-thioadenosine <-> putrescine + S-adenosylmethioninaminium in the intracellular. S-adenosylmethioninamine:putrescine 3-aminopropyltransferase (EC 2.5.1.16), encoded by SYNW2421.
- H(+) + 5'-S-methyl-5'-thioadenosine + spermine(4+) <-> spermidine(3+) + S-adenosylmethioninaminium in the intracellular. S-adenosylmethioninamine:spermidine 3-aminopropyltransferase (EC 2.5.1.16, 2.5.1.22), encoded by SYNW2421.
- H2O + agmatinium(2+) <-> urea + putrescine in the intracellular. Agmatine amidinohydrolase (EC 3.5.3.11), encoded by SYNW1412 or SYNW2422.
- H(+) + L-argininium(1+) <-> CO(2) + agmatinium(2+) in the intracellular. L-arginine carboxy-lyase (agmatine-forming) (EC 4.1.1.19), encoded by SYNW2359.
- H(+) + creatinine + H2O <-> NH4(+) + N-methylhydantoin in the intracellular. Creatinine iminohydrolase (EC 3.5.4.1, 3.5.4.21), encoded by SYNW1638.
- H2O + L-glutamine zwitterion <-> NH4(+) + L-glutamate in the intracellular. L-Glutamine amidohydrolase (EC 1.4.1.13, 1.4.7.1, 3.5.1.2, 3.5.1.38, 4.3.3.6, 6.3.5.4, 6.3.5.5), encoded by SYNW1073.
- H(+) + AH2 + (S)-1-pyrroline-5-carboxylate <-> L-proline + an oxidized electron acceptor in the intracellular. L-proline:(acceptor) oxidoreductase (EC 1.5.99.8), encoded by SYNW0662.
- H2O + N(2)-acetyl-L-ornithine zwitterion <-> L-ornithinium(1+) + acetate in the intracellular. N2-Acetyl-L-ornithine amidohydrolase (EC 3.5.1.14, 3.5.1.16), encoded by SYNW2353.
- ATP + N-acetyl-L-glutamate(2-) <-> N-acetyl-L-gamma-glutamyl phosphate(3-) + ADP in the intracellular. ATP:N-acetyl-L-glutamate 5-phosphotransferase (EC 2.7.2.8), encoded by SYNW1780.
- creatinine + H2O <-> creatine zwitterion in the intracellular. Creatinine amidohydrolase (EC 3.5.2.10), encoded by SYNW1739.

Genes: SYNW2447, SYNW2448, SYNW2449, SYNW2513, SYNW0013, SYNW1073, SYNW2421, SYNW2050, SYNW1586, SYNW2353, SYNW1780, SYNW1262, SYNW1634, SYNW0662, SYNW2355, SYNW1171, SYNW0306, SYNW2359, SYNW1412, SYNW2422, SYNW0782, SYNW1486, SYNW1956, SYNW1739, SYNW1638

Subsystem: Arginine and proline metabolism